Lactobacillus crispatus EM-LC1 (Tjmoutinho/Lactobacillus): genome-scale metabolic model of Lactobacillus crispatus
File 1328863.3.xml in the GitHub repository Tjmoutinho/Lactobacillus.

The model has 898 reactions, 972 metabolites and 399 genes. Metabolites by compartment: cytosol 878, extracellular 94.
The model file names no subsystems; reactions are grouped by the subsystem or pathway that their identifiers have in BiGG, VMH, KEGG or MetaCyc, so a group may be only a fragment of its pathway.

Subsystems (reactions, genes):
- Reactions with no subsystem: 253, 168
- Transport: 99, 69
- Exchange and demand reactions: 95, 0
- Pyrimidine metabolism: 35, 29
- Purine metabolism: 34, 25
- Porphyrin and chlorophyll metabolism: 24, 1
- Glycolysis / Gluconeogenesis: 17, 22
- Pentose phosphate pathway: 16, 14
- Galactose metabolism: 13, 12
- Amino sugar and nucleotide sugar metabolism: 13, 11
- Starch and sucrose metabolism: 12, 12
- Ubiquinone and other terpenoid-quinone biosynthesis: 11, 1
- Glycine, serine and threonine metabolism: 10, 8
- Pantothenate and CoA biosynthesis: 9, 6
- Alanine, aspartate and glutamate metabolism: 8, 7
- Riboflavin metabolism: 8, 5
- Arginine and proline metabolism: 8, 7
- Pyruvate metabolism: 8, 8
- Peptidoglycan biosynthesis: 7, 4
- Lysine biosynthesis: 7, 4
- Glycerophospholipid metabolism: 7, 7
- Pentose and glucuronate interconversions: 7, 8
- Naphthalene degradation: 7, 2
- Nicotinate and nicotinamide metabolism: 7, 6
- Propanoate metabolism: 6, 9
- Primary bile acid biosynthesis: 6, 2
- Fatty acid elongation: 6, 1
- Fructose and mannose metabolism: 6, 8
- Anthocyanin biosynthesis: 6, 1
- One carbon pool by folate: 6, 3
- Terpenoid backbone biosynthesis: 6, 4
- Glyoxylate and dicarboxylate metabolism: 5, 5
- Tryptophan metabolism: 5, 2
- Cysteine and methionine metabolism: 5, 6
- Vitamin B6 metabolism: 5, 2
- Thiamine metabolism: 5, 4
- Sphingolipid metabolism: 4, 3
- Atrazine degradation: 4, 3
- Steroid biosynthesis: 4, 1
- Retinol metabolism: 4, 2
- Tyrosine metabolism: 4, 3
- Geraniol degradation: 3, 1
- Chloroalkane and chloroalkene degradation: 3, 2
- Drug metabolism - cytochrome P450: 3, 1
- Glutathione metabolism: 3, 4
- Valine, leucine and isoleucine degradation: 3, 1
- D-Glutamine and D-glutamate metabolism: 3, 3
- Limonene and pinene degradation: 2, 1
- Methane metabolism: 2, 4
- Citrate cycle (TCA cycle): 2, 2
- Taurine and hypotaurine metabolism: 2, 4
- Phenylalanine metabolism: 2, 2
- Fatty Acid Degradation: 2, 2
- Carbon fixation in photosynthetic organisms: 2, 2
- Histidine metabolism: 2, 2
- Ether lipid metabolism: 2, 1
- Polycyclic aromatic hydrocarbon degradation: 2, 1
- Phenylalanine, tyrosine and tryptophan biosynthesis: 2, 1
- D-Alanine metabolism: 2, 2
- Carotenoid biosynthesis: 2, 2
- Glycerolipid metabolism: 2, 2
- Glycosphingolipid biosynthesis - ganglio series: 2, 2
- Folate biosynthesis: 2, 1
- superpathway of chorismate metabolism: 2, 0
- Fatty acid biosynthesis: 2, 0
- S-adenosyl-L-methionine cycle I: 1, 1
- beta-Alanine metabolism: 1, 1
- Phosphonate and phosphinate metabolism: 1, 1
- pyruvate fermentation to opines: 1, 1
- L-proline biosynthesis II (from arginine): 1, 1
- poly(ribitol phosphate) wall teichoic acid biosynthesis I (B. subtilis): 1, 1
- fructan biosynthesis: 1, 1
- glycerol degradation I: 1, 3
- citrate lyase activation: 1, 1
- Clavulanic acid biosynthesis: 1, 1
- Synthesis and degradation of ketone bodies: 1, 1
- succinoglycan biosynthesis: 1, 1
- Lysine degradation: 1, 0
- Butanoate metabolism: 1, 1
- Streptomycin biosynthesis: 1, 2
- rubber biosynthesis: 1, 1
- Nitrogen metabolism: 1, 1
- sophoraflavanone G biosynthesis: 1, 1
- glycerol degradation V: 1, 3
- heterolactic fermentation: 1, 1
- ATP biosynthesis: 1, 5
- Lipopolysaccharide biosynthesis: 1, 1
- superpathway of methylglyoxal degradation: 1, 1
- aerobic respiration I (cytochrome c): 1, 1
- dibenzothiophene desulfurization: 1, 1
- lactose degradation II: 1, 1
- Cyanoamino acid metabolism: 1, 1
- Metabolism of xenobiotics by cytochrome P450: 1, 1
- Ascorbate and aldarate metabolism: 1, 1
- Benzoate degradation: 1, 1
- L-methionine salvage from L-homocysteine: 1, 1
- vicianin bioactivation: 1, 1
- L-lysine biosynthesis V: 1, 1
- Drug metabolism - other enzymes: 1, 1
- sedoheptulose bisphosphate bypass: 1, 3
- pentose phosphate pathway (oxidative branch) I: 1, 1
- superpathway of pentose and pentitol degradation: 1, 2
- superpathway of ergosterol biosynthesis I: 1, 0
- enterobacterial common antigen biosynthesis: 1, 0
- Valine, leucine and isoleucine biosynthesis: 1, 0
- L-isoleucine degradation I: 1, 0
- L-leucine degradation I: 1, 0

Biomass reaction GramPositiveBiomass auto biomass: 41.2914 ATP + 0.00793966 NAD + 0.00793966 NADP + 0.00793966 CoA + 0.00793966 FAD + 0.00793966 Pyridoxal phosphate + 0.00793966 S-Adenosyl-L-methionine + 0.261005 L-Glutamate + 0.00793966 Heme + 0.00793966 Mn2+ + 0.409331 Glycine + 0.00793966 Zn2+ + 0.267561 L-Alanine + 0.0424026 GTP + 0.323695 L-Lysine + 0.148326 L-Aspartate + 0.00793966 GSH + 0.00793966 Sulfate + 0.193398 L-Arginine + 0.0261242 CTP + 0.261005 L-Glutamine + 0.216753 L-Serine + 0.00793966 TPP + 0.00793966 Cu2+ + 0.113498 L-Methionine + 0.0282247 UTP + 0.00793966 Ca2+ + 0.0544956 L-Tryptophan + 0.176189 L-Phenylalanine + 41.257 H+ + 0.11104 L-Tyrosine + 0.056954 L-Cysteine + 0.00793966 Tetrahydrofolate + 0.00793966 Cl- + 0.34746 L-Leucine + 0.0169325 dATP + 0.00793966 Putrescine + 0.0819482 L-Histidine + 0.161028 L-Proline + 0.148326 L-Asparagine + 0.00793966 Co2+ + 0.307716 L-Valine + 0.186842 L-Threonine + 0.00793966 Calomide + 0.00793966 10-Formyltetrahydrofolate + 0.00793966 K+ + 0.00793966 Riboflavin + 0.00994449 dGTP + 0.00793966 Mg + 0.00793966 Spermidine + 0.270429 L-Isoleucine + 0.00793966 5-Methyltetrahydrofolate + 0.00994449 dCTP + 0.0169325 TTP + 0.00793966 Siroheme + 0.00180606 Bactoprenyl diphosphate + 0.00793966 Fe2+ + 0.00793966 fe3 + 0.00180606 tcam + 0.00793966 ACP + 0.00793966 2-Demethylmenaquinone 8 + 0.00793966 Menaquinone 8 + 0.00858713 phosphatidylethanolamine dioctadecanoyl + 0.00858713 Phosphatidylglycerol dioctadecanoyl + 0.00793966 Ubiquinone-8 + 0.00180606 Peptidoglycan polymer (n subunits) + 0.00180606 glycerol teichoic acid (n=45), linked, unsubstituted + 0.00180606 glycerol teichoic acid (n=45), linked, D-ala substituted + 0.00180606 glycerol teichoic acid (n=45), linked, glucose substituted + 0.00858713 Diisoheptadecanoylphosphatidylethanolamine + 0.00858713 Dianteisoheptadecanoylphosphatidylethanolamine + 0.00858713 Diisoheptadecanoylphosphatidylglycerol + 0.00858713 Dianteisoheptadecanoylphosphatidylglycerol + 0.00180606 Stearoyllipoteichoic acid (n=24), linked, unsubstituted + 0.00180606 Isoheptadecanoyllipoteichoic acid (n=24), linked, unsubstituted + 0.00180606 Anteisoheptadecanoyllipoteichoic acid (n=24), linked, unsubstituted + 0.00180606 Stearoyllipoteichoic acid (n=24), linked, glucose substituted + 0.00180606 Isoheptadecanoyllipoteichoic acid (n=24), linked, glucose substituted + 0.00180606 Anteisoheptadecanoyllipoteichoic acid (n=24), linked, glucose substituted + 0.00180606 Stearoyllipoteichoic acid (n=24), linked, N-acetyl-D-glucosamine + 0.00180606 Isoheptadecanoyllipoteichoic acid (n=24), linked, N-acetyl-D-glucosamine + 0.00180606 Anteisoheptadecanoyllipoteichoic acid (n=24), linked, N-acetyl-D-glucosamine + 0.00180606 Stearoyllipoteichoic acid (n=24), linked, D-alanine substituted + 0.00180606 Isoheptadecanoyllipoteichoic acid (n=24), linked, D-alanine substituted + 0.00180606 Anteisoheptadecanoyllipoteichoic acid (n=24), linked, D-alanine substituted + 0.00858713 Stearoylcardiolipin (B. subtilis) + 0.00858713 Isoheptadecanoylcardiolipin (B. subtilis) + 0.00858713 Anteisoheptadecanoylcardiolipin (B. subtilis) + Protein biosynthesis + DNA replication + RNA transcription => 45.354 H2O + 41.257 ADP + 41.2491 Phosphate + 0.1849 PPi + 0.00793966 Dimethylbenzimidazole + 0.00793966 Cobinamide + Biomass + 0.00793966 apo-ACP + 0.00722423 Peptidoglycan polymer (n-1 subunits)